One subsystem of Comamonas testosteroni S28 (Dengtongchu/Genome-metabolic-model), a genome-scale metabolic model of Comamonas testosteroni: 4 reactions and 5 genes.
The model file names no subsystems; reactions are grouped by the subsystem or pathway that their identifiers have in BiGG, VMH, KEGG or MetaCyc, so a group may be only a fragment of its pathway.

reaction | equation | compartment | EC | gene rule | PMID
Fatty acid biosynthesis (n-C14:1) | Dodecanoyl-ACP (n-C12:0ACP) + 2 H+ + Malonyl-[acyl-carrier protein] + NADPH → Acyl carrier protein + CO2 + H2O + NADP+ + Cis-tetradec-7-enoyl-[acyl-carrier protein] (n-C14:1) | cytosol | - | (NODE_15_length_88209_cov_73_120940_17 and NODE_16_length_63620_cov_66_622393_3) or (NODE_16_length_63620_cov_66_622393_3 and NODE_7_length_346203_cov_62_913408_241) | -
B-ketoacyl synthetase (octadecanoate) | Acetyl-CoA + 23 H+ + 8 Malonyl CoA + 16 NADPH → 8 CO2 + 9 CoA + 7 H2O + 16 NADP+ + Octadecanoate (n-C18:0) | cytosol | 2.3.1.41 | NODE_1_length_785287_cov_50_781801_35 or (NODE_1_length_785287_cov_50_781801_35 and NODE_9_length_238300_cov_74_656013_214) | -
B-ketoacyl synthetase (n-C18:1) | Acetyl-CoA + 22 H+ + 8 Malonyl CoA + 15 NADPH → 8 CO2 + 9 CoA + 7 H2O + 15 NADP+ + Octadecenoate (n-C18:1) | cytosol | - | NODE_1_length_785287_cov_50_781801_35 or (NODE_1_length_785287_cov_50_781801_35 and NODE_9_length_238300_cov_74_656013_214) | -
B-ketoacyl synthetase (n-C16:1) | Acetyl-CoA + 19 H+ + 7 Malonyl CoA + 13 NADPH → 7 CO2 + 8 CoA + 6 H2O + Hexadecenoate (n-C16:1) + 13 NADP+ | cytosol | - | NODE_1_length_785287_cov_50_781801_35 or (NODE_1_length_785287_cov_50_781801_35 and NODE_9_length_238300_cov_74_656013_214) | -

Subsystem: Fatty acid synthesis